Glycine, serine, alanine, and threonine metabolism in Corynebacterium propinquum DSM 44285
Subsystem of AGORA 1.03 Corynebacterium propinquum DSM 44285, a genome-scale metabolic model of Corynebacterium propinquum DSM 44285. It holds 16 reactions and 19 genes.

1. aspartate kinase, irreversible
   L-aspartate(1-) + ATP -> 4-Phospho-L-aspartate + ADP  (cytosol)
   Genes: 1121367.3.peg.1607

2. aspartate-semialdehyde dehydrogenase, EC 1.2.1.11
   L-Aspartate 4-semialdehyde + Nicotinamide adenine dinucleotide phosphate + hydrogenphosphate <-> 4-Phospho-L-aspartate + proton + Nicotinamide adenine dinucleotide phosphate - reduced  (cytosol)
   Genes: 1121367.3.peg.1608

3. choline dehydrogenase, EC 1.1.1, 1.1.1.1
   Choline + Nicotinamide adenine dinucleotide -> betaine aldehyde + proton + Nicotinamide adenine dinucleotide - reduced  (cytosol)
   Genes: g.29586.CDS.62 or g.29586.CDS.1315

4. betaine-aldehyde dehydrogenase, EC 1.2.1.8
   betaine aldehyde + Water + Nicotinamide adenine dinucleotide -> glycine betaine + 2 proton + Nicotinamide adenine dinucleotide - reduced  (cytosol)
   Genes: g.29586.CDS.173

5. betaine-aldehyde dehydrogenase, EC 1.2.1.8
   betaine aldehyde + Water + Nicotinamide adenine dinucleotide phosphate -> glycine betaine + 2 proton + Nicotinamide adenine dinucleotide phosphate - reduced  (cytosol)
   Genes: g.29586.CDS.173

6. glycine cleavage complex, EC 2.1.2.10
   S-Aminomethyldihydrolipoylprotein + 5,6,7,8-Tetrahydrofolate -> Dihydrolipolprotein + 5,10-Methylenetetrahydrofolate + Ammonium  (cytosol)
   Genes: g.29586.CDS.1743

7. glycine-cleavage complex, EC 1.8.1.4
   Dihydrolipolprotein + Nicotinamide adenine dinucleotide -> proton + Lipoylprotein + Nicotinamide adenine dinucleotide - reduced  (cytosol)
   Genes: g.29586.CDS.1964 or g.29586.CDS.1913

8. Glycine Hydroxymethyltransferase, Reversible, EC 2.1.2.1
   L-serine + 5,6,7,8-Tetrahydrofolate <-> Glycine + Water + 5,10-Methylenetetrahydrofolate  (cytosol)
   Genes: 1121367.3.peg.439

9. homoserine dehydrogenase (NADH)
   L-homoserine + Nicotinamide adenine dinucleotide <-> L-Aspartate 4-semialdehyde + proton + Nicotinamide adenine dinucleotide - reduced  (cytosol)
   Genes: 1121367.3.peg.518

10. homoserine dehydrogenase (NADPH), EC 1.1.1.3
   L-homoserine + Nicotinamide adenine dinucleotide phosphate <-> L-Aspartate 4-semialdehyde + proton + Nicotinamide adenine dinucleotide phosphate - reduced  (cytosol)
   Genes: 1121367.3.peg.518

11. homoserine kinase, EC 2.7.1.39
   ATP + L-homoserine -> ADP + proton + O-phosphonato-L-homoserine(2-)  (cytosol)
   Genes: 1121367.3.peg.519

12. Threonine Synthase, EC 4.2.3.1
   Water + O-phosphonato-L-homoserine(2-) -> hydrogenphosphate + L-threonine  (cytosol)
   Genes: 1121367.3.peg.982

13. L-Threonine Deaminase, EC 4.3.1.19
   L-threonine -> 2-Oxobutanoate + Ammonium  (cytosol)
   Genes: 1121367.3.peg.382

14. 3-Phospho-D-glycerateNAD+ 2-oxidoreductase
   3-Phospho-D-glycerate + Nicotinamide adenine dinucleotide <-> 3-phosphonatooxypyruvate(3-) + proton + Nicotinamide adenine dinucleotide - reduced  (cytosol)
   Genes: 1121367.3.peg.1481 or 1121367.3.peg.584

15. Phosphoserine Transaminase, EC 2.6.1.52
   3-phosphonatooxypyruvate(3-) + L-glutamate(1-) -> 2-Oxoglutarate + O-Phospho-L-serine  (cytosol)
   Genes: 1121367.3.peg.1708

16. Phosphoserine Phosphatase (L-Serine), EC 3.1.3.3
   Water + O-Phospho-L-serine -> hydrogenphosphate + L-serine  (cytosol)
   Genes: 1121367.3.peg.1398 or 1121367.3.peg.1630 or 1121367.3.peg.1911